lane122s000606_bin.1.o (franciscozorrilla/soil_auxo): Citric Acid Cycle
Organism: an organism or community that the file does not name
7 reactions and 8 genes.
The model file names no subsystems; reactions are grouped by the subsystem or pathway that their identifiers have in BiGG, VMH, KEGG or MetaCyc, so a group may be only a fragment of its pathway.

- Citrate <=> Isocitrate in the cytosol. Aconitate hydratase (EC 4.2.1.3), encoded by k141_703263_flag_1_multi_2_0000_len_2432_2. Rhea 10336, 10337; KEGG R01324; MetaNetX MNXR95384.
- Isocitrate + Nicotinamide adenine dinucleotide phosphate <=> 2-Oxoglutarate + CO2 + Nicotinamide adenine dinucleotide phosphate - reduced in the cytosol. Isocitrate dehydrogenase (NADP) (EC 1.1.1.42), no gene assigned. Rhea 19629, 19630; KEGG R00267; MetaNetX MNXR100781.
- 2-Oxoglutarate + Coenzyme A + Nicotinamide adenine dinucleotide => CO2 + Nicotinamide adenine dinucleotide - reduced + Succinyl-CoA in the cytosol. 2-Oxogluterate dehydrogenase (EC 1.2.1.52, 1.2.4.2, 1.8.1.4, 2.3.1.61), encoded by k141_505800_flag_1_multi_4_0000_len_2531_1 or k141_568214_flag_1_multi_3_0000_len_1858_1 or (k141_505800_flag_1_multi_4_0000_len_2531_1 and k141_568214_flag_1_multi_3_0000_len_1858_1). Rhea 27786, 27787; KEGG R08549; MetaNetX MNXR95655.
- ATP + Coenzyme A + Succinate <=> ADP + Phosphate + Succinyl-CoA in the cytosol. Succinyl-CoA synthetase (ADP-forming) (EC 6.2.1.5), encoded by k141_123066_flag_1_multi_2_0000_len_2644_2 or (k141_123066_flag_1_multi_2_0000_len_2644_1 and k141_123066_flag_1_multi_2_0000_len_2644_2) or (k141_123066_flag_1_multi_2_0000_len_2644_2 and k141_18781_flag_1_multi_3_0000_len_2770_1). Rhea 17661, 17662; KEGG R00405; MetaNetX MNXR104635.
- 2-Demethylmenaquinol 8 + Fumarate => 2-Demethylmenaquinone 8 + Succinate in the cytosol. Fumarate reductase (EC 1.3.99.1), no gene assigned. MetaNetX MNXR99639.
- Fumarate + H2O <=> L-Malate in the cytosol. Fumarase (EC 4.2.1.2), encoded by k141_419329_flag_1_multi_3_0000_len_2157_2. Rhea 12460, 12461; KEGG R01082; MetaNetX MNXR99705.
- L-Malate + Nicotinamide adenine dinucleotide <=> H+ + Nicotinamide adenine dinucleotide - reduced + Oxaloacetate in the cytosol. Malate dehydrogenase (EC 1.1.1.299, 1.1.1.37), encoded by k141_506565_flag_1_multi_3_0000_len_2992_1. Rhea 21432, 21433; KEGG R00342; MetaNetX MNXR101439.